Aminoacyl-tRNA biosynthesis in Staphylococcus aureus subsp. aureus N315
Subsystem of Staphylococcus_aureus_subsp._aureus_N315_SEED_model (yw595/SEED), a genome-scale metabolic model of Staphylococcus aureus subsp. aureus N315. It holds 8 reactions and 9 genes.
The model file names no subsystems; reactions are grouped by the subsystem or pathway that their identifiers have in BiGG, VMH, KEGG or MetaCyc, so a group may be only a fragment of its pathway.

- ATP + L-Alanine + H+ + tRNA(Ala) -> PPi + AMP + L-Alanyl-tRNA in the cytosol. L-Alanine:tRNA(Ala) ligase (AMP-forming) (EC 6.1.1.7), encoded by peg.1493.
- ATP + L-Arginine + H+ + tRNA(Arg) -> PPi + AMP + L-Arginyl-tRNA in the cytosol. L-Arginine:tRNA(Arg) ligase (AMP-forming) (EC 6.1.1.19), encoded by peg.579.
- ATP + H+ + L-Asparagine + tRNA(Asn) -> PPi + AMP + Asn-tRNA(Asn) in the cytosol. L-Asparagine:tRNA(Asn) ligase (AMP-forming) (EC 6.1.1.22), encoded by peg.1330.
- ATP + L-Aspartate + H+ + tRNA(Asp) -> PPi + AMP + L-Aspartyl-tRNA(Asp) in the cytosol. L-Aspartate:tRNA(Asp) ligase (AMP-forming) (EC 6.1.1.12), encoded by peg.1505.
- ATP + H+ + L-Cysteine + tRNA(Cys) -> PPi + AMP + L-Cysteinyl-tRNA(Cys) in the cytosol. L-Cysteine:tRNA(Cys) ligase (AMP-forming) (EC 6.1.1.16), encoded by peg.501.
- ATP + Glycine + H+ + tRNA(Gly) -> PPi + AMP + Glycyl-tRNA(Gly) in the cytosol. Glycine:tRNA(Gly) ligase (AMP-forming) (EC 6.1.1.14), encoded by peg.1440.
- ATP + H+ + L-Isoleucine + tRNA(Ile) -> PPi + AMP + L-Isoleucyl-tRNA(Ile) in the cytosol. L-Isoleucine:tRNA(Ile) ligase (AMP-forming) (EC 6.1.1.5), encoded by peg.1071.
- ATP + L-Methionine + H+ + tRNA(Met) -> PPi + AMP + L-Methionyl-tRNA in the cytosol. L-Methionine:tRNAMet ligase (AMP-forming) (EC 6.1.1.10), encoded by (peg.1094orpeg.937)orpeg.461.

Genes: peg.1493, peg.579, peg.1330, peg.1505, peg.501, peg.1440, peg.1071, peg.1094orpeg.937, orpeg.461